Pathway: Arginine biosynthesis - Pseudomonas aeruginosa PAO1-VE13
KEGG pathway paev00220
Organism: Pseudomonas aeruginosa PAO1-VE13 (Prokaryotes > Bacteria > other Gammaproteobacteria > Pseudomonas)
Projected from a reference pathway through KEGG orthologs, so not all of it need apply to this organism.
Class: Metabolism > Amino acid metabolism

[Ornithine biosynthesis, glutamate => ornithine (module M00028, complete in this genome)]
(1) L-Glutamate => N-Acetyl-L-glutamate. Acetyl-CoA + L-Glutamate <=> CoA + N-Acetyl-L-glutamate (R00259, EC 2.3.1.1). Catalysed by glutamate N-acetyltransferase / amino-acid N-acetyltransferase: argJ (N297_4547); amino-acid N-acetyltransferase: argA (N297_5382); N-acetylglutamate synthase: N297_4680.
(2) N-Acetyl-L-glutamate => N-Acetyl-L-glutamate 5-phosphate. ATP + N-Acetyl-L-glutamate <=> ADP + N-Acetyl-L-glutamate 5-phosphate (R02649, EC 2.7.2.8). Catalysed by acetylglutamate kinase: argB (N297_5503).
(3) N-Acetyl-L-glutamate 5-phosphate => N-Acetyl-L-glutamate 5-semialdehyde. N-Acetyl-L-glutamate 5-semialdehyde + Orthophosphate + NADP+ <=> N-Acetyl-L-glutamate 5-phosphate + NADPH + H+ (R03443, EC 1.2.1.38). Catalysed by N-acetyl-gamma-glutamyl-phosphate reductase: argC (N297_676).
(4) N-Acetyl-L-glutamate 5-semialdehyde => N-Acetylornithine. N-Acetylornithine + 2-Oxoglutarate <=> N-Acetyl-L-glutamate 5-semialdehyde + L-Glutamate (R02283, EC 2.6.1.11). Catalysed by acetylornithine/N-succinyldiaminopimelate aminotransferase: N297_543.
(5) N-Acetylornithine => L-Ornithine. N-Acetylornithine + H2O <=> Acetate + L-Ornithine (R00669, EC 3.5.1.16). Catalysed by acetylornithine deacetylase: argE (N297_5383), argE (N297_5574). Alternatively: N-Acetylornithine + L-Glutamate <=> L-Ornithine + N-Acetyl-L-glutamate (R02282, EC 2.3.1.35). Catalysed by glutamate N-acetyltransferase / amino-acid N-acetyltransferase: argJ.

[Arginine biosynthesis, ornithine => arginine (module M00844, complete in this genome)]
(1) Carbamoyl phosphate + L-Ornithine => L-Citrulline. Carbamoyl phosphate + L-Ornithine <=> Orthophosphate + L-Citrulline (R01398, EC 2.1.3.3). Catalysed by ornithine carbamoyltransferase: argF (N297_3660), argF (N297_5349).
(2) L-Citrulline + L-Aspartate => N-(L-Arginino)succinate. ATP + L-Citrulline + L-Aspartate <=> AMP + Diphosphate + N-(L-Arginino)succinate (R01954, EC 6.3.4.5). Catalysed by argininosuccinate synthase: argG (N297_3648).
(3) N-(L-Arginino)succinate => L-Arginine + Fumarate. N-(L-Arginino)succinate <=> Fumarate + L-Arginine (R01086, EC 4.3.2.1). Catalysed by argininosuccinate lyase: argH (N297_5443).

[Ornithine-ammonia cycle (module M00978, partly present)]
(1) Ammonia => L-Glutamine. ATP + L-Glutamate + Ammonia <=> ADP + Orthophosphate + L-Glutamine (R00253, EC 6.3.1.2). Catalysed by glutamine synthetase: N297_1610, N297_2104, N297_302, N297_304, N297_3475, glnA (N297_5292), N297_5696, N297_5710.
(2) L-Glutamine => Carbamoyl phosphate. 2 ATP + L-Glutamine + HCO3- + H2O <=> 2 ADP + Orthophosphate + L-Glutamate + Carbamoyl phosphate (R00575, EC 6.3.5.5). Catalysed by carbamoyl-phosphate synthase large subunit: carB (N297_4921); carbamoyl-phosphate synthase small subunit: carA (N297_4923).
(3) Carbamoyl phosphate => L-Citrulline. Reaction R01398 (argF), as in step 1 of module M00844.
(4) L-Citrulline => N-(L-Arginino)succinate. Reaction R01954 (argG), as in step 2 of module M00844.
(5) N-(L-Arginino)succinate => L-Arginine. Reaction R01086 (argH), as in step 3 of module M00844.
(6) L-Arginine => CO2 + Ammonia. Reaction R13308. No gene is listed for this step.

[Further reactions]
* N-Acetyl-L-citrulline => L-Citrulline. N-Acetyl-L-citrulline + H2O <=> Acetate + L-Citrulline (R09107, EC 3.5.1.16). Catalysed by acetylornithine deacetylase: argE.
* L-Glutamate <=> Ammonia. L-Glutamate + NAD+ + H2O <=> 2-Oxoglutarate + Ammonia + NADH + H+ (R00243, EC 1.4.1.2). Catalysed by glutamate dehydrogenase: gdhB (N297_3174).
* Ammonia <=> Carbamoyl phosphate. ATP + Ammonia + HCO3- <=> ADP + Carbamoyl phosphate + H2O (R00150, EC 2.7.2.2). Catalysed by carbamate kinase: arcC (N297_5350).
* L-Glutamate <=> Ammonia. L-Glutamate + NADP+ + H2O <=> 2-Oxoglutarate + Ammonia + NADPH + H+ (R00248, EC 1.4.1.4). Catalysed by glutamate dehydrogenase (NADP+): N297_4739.
* L-Arginine <=> L-Citrulline. L-Arginine + H2O <=> L-Citrulline + Ammonia (R00552, EC 3.5.3.6). Catalysed by arginine deiminase: arcA (N297_5348).
* L-Glutamine => Ammonia. L-Glutamine + H2O <=> L-Glutamate + Ammonia (R00256, EC 3.5.1.2, 3.5.1.38, 6.3.5.5). Catalysed by glutaminase: glsA (N297_1683); carbamoyl-phosphate synthase large subunit: carB; carbamoyl-phosphate synthase small subunit: carA; glutamin-(asparagin-)ase: ansB (N297_1377).
* Urea => Ammonia + HCO3-. Urea + 2 H2O <=> HCO3- + 2 Ammonia (R13420, EC 3.5.1.5). Catalysed by urease subunit alpha: ureC (N297_5038); urease subunit beta: ureB (N297_5037); urease subunit gamma: ureA (N297_5035).
* 2-Oxoglutarate => L-Glutamate. L-Alanine + 2-Oxoglutarate <=> Pyruvate + L-Glutamate (R00258, EC 2.6.1.2). Catalysed by alanine-synthesizing transaminase: N297_2930.
* 2-Oxoglutarate => L-Glutamate. L-Aspartate + 2-Oxoglutarate <=> Oxaloacetate + L-Glutamate (R00355, EC 2.6.1.1). Catalysed by aspartate aminotransferase: N297_898.

[Modules complete in this genome]
* Ornithine biosynthesis, glutamate => ornithine (M00028)
* Arginine biosynthesis, ornithine => arginine (M00844)
